One subsystem of GCA_029023865.1 (dienerlab/2026_strain_course), a genome-scale metabolic model of an organism or community that the file does not name: 15 reactions and 2 genes.

reaction | equation | compartment | EC | gene rule | PMID
ATP:2'-deoxy-5-hydroxymethylcytidine-5'-diphosphate phosphotransferase | ATP + 2'-Deoxy-5-hydroxymethylcytidine-5'-diphosphate ⇌ ADP + 2'-Deoxy-5-hydroxymethylcytidine-5'-triphosphate | cytosol | 2.7.4.6 | - | -
ATP:UDP phosphotransferase | ATP + UDP ⇌ ADP + UTP | cytosol | 2.7.4.6 | - | -
ATP:GDP phosphotransferase | ATP + GDP ⇌ ADP + GTP | cytosol | 2.7.4.6 | - | -
ATP:nucleoside-diphosphate phosphotransferase | ATP + NDP ⇌ ADP + NTP | cytosol | 2.7.4.6 | - | -
ATP:GTP 3'-diphosphotransferase | ATP + GTP → 2 H+ + AMP + Guanosine 5'-triphosphate,3'-diphosphate | cytosol | 2.7.6.5 | CP118969_1_116 or CP118969_1_368 | -
ATP:CDP phosphotransferase | ATP + CDP ⇌ ADP + CTP | cytosol | 2.7.4.6 | - | -
ATP:IDP phosphotransferase | ATP + IDP ⇌ ADP + ITP | cytosol | 2.7.4.6 | - | -
ATP:dADP phosphotransferase | ATP + dADP ⇌ ADP + dATP | cytosol | 2.7.4.6 | - | -
ATP:dGDP phosphotransferase | ATP + dGDP ⇌ ADP + dGTP | cytosol | 2.7.4.6 | - | -
ATP:dTDP phosphotransferase | ATP + dTDP ⇌ ADP + TTP | cytosol | 2.7.4.6 | - | -
ATP:dCDP phosphotransferase | ATP + dCDP ⇌ ADP + dCTP | cytosol | 2.7.4.6 | - | -
ATP:dUDP phosphotransferase | ATP + dUDP ⇌ ADP + dUTP | cytosol | 2.7.4.6 | - | -
ATP:dIDP phosphotransferase | ATP + dIDP ⇌ ADP + dITP | cytosol | 2.7.4.6 | - | -
GDP diphosphokinase | ATP + GDP → 2 H+ + AMP + Guanosine 3',5'-bis(diphosphate) | cytosol | 2.7.6.5 | CP118969_1_116 or CP118969_1_368 | -
guanosine-3',5'-bis(diphosphate) 3'-diphosphohydrolase | H2O + Guanosine 3',5'-bis(diphosphate) → PPi + GDP | cytosol | 3.1.7.2 | CP118969_1_116 | -

Genes: CP118969_1_116, CP118969_1_368

Subsystem: ppGpp biosynthesis